One subsystem of SsalmonicidaATCC50377 (maureencarey/paradigm), a genome-scale metabolic model of an organism or community that the file does not name: 5 reactions and 10 genes.
The model file names no subsystems; reactions are grouped by the subsystem or pathway that their identifiers have in BiGG, VMH, KEGG or MetaCyc, so a group may be only a fragment of its pathway.

reaction | equation | compartment | EC | gene rule | PMID
L-alanine transaminase | 2-Oxoglutarate + L-Alanine -> L-Glutamate + Pyruvate | cytoplasm | 2.6.1.2 | SS50377_11726 or SS50377_13656-t26_1-p1 or SS50377_19034-t26_1-p1 or SS50377_10772-t26_1-p1 | -
Alanine racemase | L-Alanine -> D-Alanine | cytoplasm | 5.1.1.1 | SS50377_14811 | -
Aspartate transaminase | 2-Oxoglutarate + L-Aspartate -> L-Glutamate + Oxaloacetate | cytoplasm | 2.6.1.1 | SS50377_10772-t26_1-p1 or SS50377_16236-t26_1-p1 or SS50377_19034-t26_1-p1 | -
L-asparaginase | L-Asparagine + H2O -> L-Aspartate + Ammonium | cytoplasm | 3.5.1.1, 3.5.5.4, 3.5.1.38 | SS50377_11026-t26_1-p1 or SS50377_11027-t26_1-p1 or SS50377_17563-t26_1-p1 | -
Asparagine synthase (glutamine-hydrolysing) | L-Aspartate + ATP + L-Glutamine + H2O -> AMP + L-Asparagine + L-Glutamate + H+ + Diphosphate | cytoplasm | 6.3.5.4 | SS50377_16302 | -

Genes: SS50377_11726, SS50377_13656-t26_1-p1, SS50377_19034-t26_1-p1, SS50377_10772-t26_1-p1, SS50377_16236-t26_1-p1, SS50377_11026-t26_1-p1, SS50377_11027-t26_1-p1, SS50377_17563-t26_1-p1, SS50377_14811, SS50377_16302

Subsystem: Alanine and Aspartate Metabolism